One subsystem of Lactobacillus reuteri strain 103p (Tjmoutinho/Lactobacillus), a genome-scale metabolic model of Limosilactobacillus reuteri: 15 reactions and 10 genes.
The model file names no subsystems; reactions are grouped by the subsystem or pathway that their identifiers have in BiGG, VMH, KEGG or MetaCyc, so a group may be only a fragment of its pathway.

- UDP-glucose <-> UDP-galactose in the cytosol. UDPglucose 4-epimerase (EC 5.1.3.2), encoded by 1598_._345_._peg_._1340.
- UDP-galactose <-> UDP-D-galacto-1,4-furanose in the cytosol. UDP-D-galactopyranose furanomutase (EC 5.4.99.9), encoded by 1598_._345_._peg_._867.
- UTP + D-Galactose 1-phosphate <-> PPi + UDP-galactose in the cytosol. UTP:alpha-D-galactose-1-phosphate uridylyltransferase (EC 2.7.7.10), encoded by 1598_._345_._peg_._2127.
- 6-Phospho-D-galactose <-> D-Tagatose 6-phosphate in the cytosol. D-Galactose 6-phosphate ketol-isomerase (EC 5.3.1.26), encoded by 1598_._345_._peg_._1136.
- UTP + D-Tagatose 6-phosphate <-> UDP + H+ + D-Tagatose 1,6-biphosphate in the cytosol. UTP:D-Tagatose 6-phosphate 1-phosphotransferase (EC 2.7.1.11), encoded by 1598_._345_._peg_._1435 or 1598_._345_._peg_._1901.
- CTP + D-Tagatose 6-phosphate <-> H+ + CDP + D-Tagatose 1,6-biphosphate in the cytosol. CTP:D-Tagatose 6-phosphate 1-phosphotransferase (EC 2.7.1.11), encoded by 1598_._345_._peg_._1435 or 1598_._345_._peg_._1901.
- ATP + D-Tagatose 6-phosphate <-> ADP + H+ + D-Tagatose 1,6-biphosphate in the cytosol. ATP:D-tagatose-6-phosphate 1-phosphotransferase (EC 2.7.1.11, 2.7.1.144, 2.7.1.56), encoded by (1598_._345_._peg_._1435 or 1598_._345_._peg_._1901) or 1598_._345_._peg_._2128.
- ITP + D-Tagatose 6-phosphate <-> H+ + IDP + D-Tagatose 1,6-biphosphate in the cytosol. ITP:D-Tagatose 6-phosphate 1-phosphotransferase (EC 2.7.1.11), encoded by 1598_._345_._peg_._1435 or 1598_._345_._peg_._1901.
- H2O + Stachyose -> Galactose + Melitose in the cytosol. a-galactosidase (stachyose) (EC 3.2.1.22), encoded by 1598_._345_._peg_._512.
- H2O + Melibiose <-> D-Glucose + Galactose in the cytosol. melibiose galactohydrolase (EC 3.2.1.22), encoded by 1598_._345_._peg_._512.
- ATP + Galactose <-> ADP + H+ + D-Galactose 1-phosphate in the cytosol. ATP:D-galactose 1-phosphotransferase (EC 2.7.1.6), encoded by 1598_._345_._peg_._2128.
- H2O + Melitose -> Sucrose + Galactose in the cytosol. Raffinose galactohydrolase (EC 3.2.1.22), encoded by 1598_._345_._peg_._512.
- H2O + Sucrose -> D-Glucose + D-Fructose in the cytosol. sucrose glucohydrolase (EC 3.2.1.10, 3.2.1.20, 3.2.1.48), encoded by 1598_._345_._peg_._1101.
- 2-Dehydro-3-deoxy-D-galactonate 6-phosphate <-> Pyruvate + Glyceraldehyde3-phosphate in the cytosol. 2-dehydro-3-deoxy-D-galactonate-6-phosphate D-glyceraldehyde-3-phosphate-lyase (pyruvate-forming) (EC 4.1.2.21, 4.1.2.55), encoded by 1598_._345_._peg_._1911.
- H2O + Manninotriose -> Galactose + Melibiose in the cytosol. rxn03838 (EC 3.2.1.22), encoded by 1598_._345_._peg_._512.

Genes: 1598_._345_._peg_._1435, 1598_._345_._peg_._1901, 1598_._345_._peg_._2128, 1598_._345_._peg_._1340, 1598_._345_._peg_._1101, 1598_._345_._peg_._867, 1598_._345_._peg_._1136, 1598_._345_._peg_._512, 1598_._345_._peg_._2127, 1598_._345_._peg_._1911

Subsystem: Galactose metabolism